Butanoate metabolism in Staphylococcus aureus M0998
Subsystem of AGORA2 Staphylococcus aureus M0998, a genome-scale metabolic model of Staphylococcus aureus M0998, version 2.01. It holds 5 reactions and 6 genes.

reaction | equation | compartment | EC | gene rule | PMID
acetolactate decarboxylase | (S)-2-Acetolactate + H+ → (R)-Acetoin + CO2 | cytosol | 4.1.1.5 | U3W_RS14740 or U3W_RS12825 | -
acetoin dehydrogenase complex | (R)-Acetoin + CoA + NAD+ ⇌ Acetaldehyde + Acetyl-CoA + H+ + NADH | cytosol | 2.3.1.190 | - | -
R R butanediol dehydrogenase | R R 2 3 Butanediol + NAD+ ⇌ (R)-Acetoin + H+ + NADH | cytosol | 1.1.1.4 | U3W_RS15860 or U3W_RS18160 | -
acyl-CoA dehydrogenase (butanoyl-CoA) | crotonoyl-CoA(4-) + H+ + NADH ⇌ Butanoyl-CoA + NAD+ | cytosol | 1.3.8.1 | U3W_RS16100 or U3W_RS13195 | -
acyl-CoA dehydrogenase (hexanoyl-CoA) | H+ + trans-Hex-2-enoyl-CoA + NADH ⇌ Hexanoyl-CoA (n-C6:0CoA) + NAD+ | cytosol | 1.3.8.1 | U3W_RS16100 or U3W_RS13195 | -

Genes: U3W_RS14740, U3W_RS12825, U3W_RS16100, U3W_RS13195, U3W_RS15860, U3W_RS18160